Lipopolysaccharide biosynthesis in Bifidobacterium animalis lactis CNCM I-2494
Subsystem of AGORA 1.03 Bifidobacterium animalis lactis CNCM I-2494, a genome-scale metabolic model of Bifidobacterium animalis lactis CNCM I-2494. It holds 30 reactions and 2 genes.

- phosphate + Sucrose <=> D-Fructose + D-Glucose 1-phosphate in the cytosol. Glucosyltransferase IV, reversible, encoded by 1042403.6.peg.139.
- D-Arabinose + pyruvate => 3-Deoxy-D-manno-2-octulosonate in the cytosol. 3-Deoxy-D-manno-octulosonate synthase, no gene assigned.
- CTP + 3-Deoxy-D-manno-2-octulosonate => CMP-3-deoxy-D-manno-octulosonate + Diphosphate in the cytosol. 3-deoxy-manno-octulosonate cytidylyltransferase (EC 2.7.7.38), no gene assigned.
- CMP-3-deoxy-D-manno-octulosonate + KDO-lipid IV(A) <=> CMP + H+ + KDO(2)-lipid IV(A) in the cytosol. 3-deoxy-D-manno-octulosonic acid transferase, no gene assigned.
- Dodecanoyl-ACP (n-C12:0ACP) + KDO(2)-lipid IV(A) => acyl carrier protein + KDO(2)-lipid IV(A) with laurate in the cytosol. Endotoxin Synthesis (lauroyl transferase) (EC 2.3.1.241), no gene assigned.
- KDO(2)-lipid IV(A) with laurate + Myristoyl-ACP (n-C14:0ACP) => acyl carrier protein + KDO(2)-lipid (A) in the cytosol. Endotoxin Synthesis (myristoyl transferase) (EC 2.3.1.243), no gene assigned.
- ADP-L-glycero-D-manno-heptose + KDO(2)-lipid (A) => ADP + H+ + heptosyl-kdo2-lipidA in the cytosol. heptosyltransferase I (LPS core synthesis) (EC 2.4), no gene assigned.
- ADP-L-glycero-D-manno-heptose + heptosyl-kdo2-lipidA => ADP + H+ + heptosyl-heptosyl-kdo2-lipidA in the cytosol. heptosyltransferase II (LPS core synthesis) (EC 2), no gene assigned.
- ATP + heptosyl-heptosyl-kdo2-lipidA => ADP + H+ + phospho-heptosyl-heptosyl-kdo2-lipidA in the cytosol. LPS heptose kinase I (LPS core synthesis), no gene assigned.
- ADP-L-glycero-D-manno-heptose + phospho-heptosyl-heptosyl-kdo2-lipidA => ADP + H+ + heptosyl-phospho-heptosyl-heptosyl-kdo2-lipidA in the cytosol. heptosyltransferase III (LPS core synthesis), no gene assigned.
- ATP + heptosyl-phospho-heptosyl-heptosyl-kdo2-lipidA => ADP + H+ + phospho-heptosyl-phospho-heptosyl-heptosyl-kdo2-lipidA in the cytosol. LPS heptose kinase II (LPS core synthesis), no gene assigned.
- CMP-3-deoxy-D-manno-octulosonate + phospho-heptosyl-phospho-heptosyl-heptosyl-kdo2-lipidA => CMP + H+ + kdo-phospho-heptosyl-phospho-heptosyl-heptosyl-kdo2-lipidA in the cytosol. 3-deoxy-D-manno-octulosonic acid transferase III (LPS core biosynthesis), no gene assigned.
- dTDP-L-rhamnose + kdo-phospho-heptosyl-phospho-heptosyl-heptosyl-kdo2-lipidA => dTDP + H+ + inner core oligosaccharide lipid A (E coli) in the cytosol. rhamnosyltransferase I (LPS core biosynthesis), no gene assigned.
- inner core oligosaccharide lipid A (E coli) + UDPglucose => glucosyl-inner core oligosaccharide lipid A + H+ + UDP in the cytosol. glucosyltransferase I (LPS core synthesis), no gene assigned.
- glucosyl-inner core oligosaccharide lipid A + UDPglucose => galactosyl-glucosyl-inner core oligosaccharide lipid A + H+ + UDP in the cytosol. galactosyltransferase I (LPS core synthesis), no gene assigned.
- galactosyl-glucosyl-inner core oligosaccharide lipid A + UDPglucose => glucosyl-galactosyl-glucosyl-inner core oligosaccharide lipid A + H+ + UDP in the cytosol. glucosyltransferase II (LPS core synthesis), no gene assigned.
- glucosyl-galactosyl-glucosyl-inner core oligosaccharide lipid A + UDPglucose => glucosyl-glucosyl-galactosyl-glucosyl-inner core oligosaccharide lipid A + H+ + UDP in the cytosol. glucosyltransferase III (LPS core synthesis), no gene assigned.
- ADP-L-glycero-D-manno-heptose + glucosyl-glucosyl-galactosyl-glucosyl-inner core oligosaccharide lipid A => ADP + core oligosaccharide lipid A + H+ in the cytosol. heptosyltransferase IV (LPS core synthesis) (EC 2.4.1.56), no gene assigned.
- CMP-3-deoxy-D-manno-octulosonate + 2,3,23-Tetrakis(beta-hydroxymyristoyl)-D-glucosaminyl-1,6-beta-D-glucosamine 1,4-bisphosphate => CMP + H+ + KDO-lipid IV(A) in the cytosol. 3-deoxy-D-manno-octulosonic acid transferase (EC 2.4.99.12), no gene assigned.
- Sedoheptulose 7-phosphate <=> D-Glycero-D-manno-heptose 7-phosphate in the cytosol. sedoheptulose 7-phosphate isomerase (reversible), no gene assigned.
- ATP + D-Glycero-D-manno-heptose 7-phosphate => ADP + D-Glycero-D-manno-heptose 1,7-bisphosphate + H+ in the cytosol. D-glycero-D-manno-heptose 7-phosphate kinase, no gene assigned.
- D-Glycero-D-manno-heptose 1,7-bisphosphate + H2O => D-Glycero-D-manno-heptose 1-phosphate + phosphate in the cytosol. D-glycero-D-manno-heptose 1,7-bisphosphate phosphatase, no gene assigned.
- ATP + D-Glycero-D-manno-heptose 1-phosphate + H+ => ADP-D-glycero-D-manno-heptose + Diphosphate in the cytosol. D-glycero-D-manno-hepose 1-phosphate adenyltransferase (EC 2.7.7.70), no gene assigned.
- ADP-D-glycero-D-manno-heptose => ADP-L-glycero-D-manno-heptose in the cytosol. ADP-D-glycero-D-manno-heptose epimerase (EC 5.1.3.20), no gene assigned.
- dTDP-4-dehydro-6-deoxy-L-mannose(2-) + H+ + NADPH <=> dTDP-L-rhamnose + NADP+ in the cytosol. dTDP-4-dehydrorhamnose reductase, reversible, encoded by 1042403.6.peg.1391.
- H2O + UDP-3-O-(3-hydroxytetradecanoyl)-N-acetylglucosamine => acetate + UDP-3-O-(3-hydroxytetradecanoyl)-D-glucosamine in the cytosol. UDP-3-O-acetylglucosamine deacetylase (EC 3.5.1.108), no gene assigned.
- (R)-3-Hydroxytetradecanoyl-[acyl-carrier protein] + UDP-3-O-(3-hydroxytetradecanoyl)-D-glucosamine => acyl carrier protein + H+ + UDP-2,3-bis(3-hydroxytetradecanoyl)glucosamine in the cytosol. UDP-3-O-(3-hydroxymyristoyl)glucosamine acyltransferase (EC 2.3.1.191), no gene assigned.
- 2,3-Bis(3-hydroxytetradecanoyl)-beta-D-glucosaminyl 1-phosphate + UDP-2,3-bis(3-hydroxytetradecanoyl)glucosamine => H+ + Lipid A Disaccharide + UDP in the cytosol. Lipid A disaccaride synthase (EC 2.4.1.182), no gene assigned.
- ATP + Lipid A Disaccharide => ADP + H+ + 2,3,23-Tetrakis(beta-hydroxymyristoyl)-D-glucosaminyl-1,6-beta-D-glucosamine 1,4-bisphosphate in the cytosol. Tetraacyldisaccharide 4kinase (EC 2.7.1.130), no gene assigned.
- H2O + UDP-2,3-bis(3-hydroxytetradecanoyl)glucosamine => 2 H+ + 2,3-Bis(3-hydroxytetradecanoyl)-beta-D-glucosaminyl 1-phosphate + UMP in the cytosol. UDP-sugar hydrolase (EC 3.6.1.54), no gene assigned.